Biosynthesis of amino acids - Pseudomonas sp. SD17-1
KEGG pathway psdd01230
Organism: Pseudomonas sp. SD17-1 (Prokaryotes > Bacteria > other Gammaproteobacteria > Pseudomonas)
Derived from the reference map by orthology, which does not show that the pathway is active here.
Only part of this genome's gene assignments is listed here.
Class: Pathway map

[Lysine biosynthesis, succinyl-DAP pathway, aspartate => lysine (module M00016, complete in this genome)]
1) L-Aspartate => 4-Phospho-L-aspartate. Reaction R00480.
2) 4-Phospho-L-aspartate => L-Aspartate 4-semialdehyde. L-Aspartate 4-semialdehyde + Orthophosphate + NADP+ <=> 4-Phospho-L-aspartate + NADPH + H+ (R02291, EC 1.2.1.11). Catalysed by aspartate-semialdehyde dehydrogenase: asd (N0B28_18545).
3) L-Aspartate 4-semialdehyde => (2S,4S)-4-Hydroxy-2,3,4,5-tetrahydrodipicolinate. Reaction R10147.
4) (2S,4S)-4-Hydroxy-2,3,4,5-tetrahydrodipicolinate => 2,3,4,5-Tetrahydrodipicolinate. 2,3,4,5-Tetrahydrodipicolinate + NAD+ + H2O <=> (2S,4S)-4-Hydroxy-2,3,4,5-tetrahydrodipicolinate + NADH + H+ (R04198, EC 1.17.1.8). Catalysed by 4-hydroxy-tetrahydrodipicolinate reductase: dapB (N0B28_22570). Alternatively: 2,3,4,5-Tetrahydrodipicolinate + NADP+ + H2O <=> (2S,4S)-4-Hydroxy-2,3,4,5-tetrahydrodipicolinate + NADPH + H+ (R04199, EC 1.17.1.8). Catalysed by 4-hydroxy-tetrahydrodipicolinate reductase: dapB.
5) 2,3,4,5-Tetrahydrodipicolinate => N-Succinyl-2-L-amino-6-oxoheptanedioate. Succinyl-CoA + 2,3,4,5-Tetrahydrodipicolinate + H2O <=> CoA + N-Succinyl-2-L-amino-6-oxoheptanedioate (R04365, EC 2.3.1.117). Catalysed by 2,3,4,5-tetrahydropyridine-2,6-dicarboxylate N-succinyltransferase: dapD (N0B28_06110).
6) N-Succinyl-2-L-amino-6-oxoheptanedioate => N-Succinyl-LL-2,6-diaminoheptanedioate. Reaction R04475.
7) N-Succinyl-LL-2,6-diaminoheptanedioate => LL-2,6-Diaminoheptanedioate. Reaction R02734.
8) LL-2,6-Diaminoheptanedioate <=> meso-2,6-Diaminoheptanedioate (R02735, EC 5.1.1.7). Catalysed by diaminopimelate epimerase: dapF (N0B28_25410).
9) meso-2,6-Diaminoheptanedioate => L-Lysine. Reaction R00451.

[Citrate cycle, first carbon oxidation, oxaloacetate => 2-oxoglutarate (module M00010, complete in this genome)]
1) Oxaloacetate + Acetyl-CoA => Citrate. Citrate + CoA <=> Acetyl-CoA + H2O + Oxaloacetate (R00351, EC 2.3.3.5). Catalysed by 2-methylcitrate synthase: prpC (N0B28_09170).
2) Citrate => Isocitrate. Citrate <=> cis-Aconitate + H2O (R01325, EC 4.2.1.3). Catalysed by aconitate hydratase 2 / 2-methylisocitrate dehydratase: acnB (N0B28_09190). Then: Isocitrate <=> cis-Aconitate + H2O (R01900, EC 4.2.1.3). Catalysed by aconitate hydratase 2 / 2-methylisocitrate dehydratase: acnB. Alternatively: Citrate <=> Isocitrate (R01324, EC 4.2.1.3). Catalysed by aconitate hydratase 2 / 2-methylisocitrate dehydratase: acnB.
3) Isocitrate => 2-Oxoglutarate. Reaction R01899 then R00268 or R00267 or R00709.

[Ornithine biosynthesis, glutamate => ornithine (module M00028, partly present)]
1) L-Glutamate => N-Acetyl-L-glutamate. Acetyl-CoA + L-Glutamate <=> CoA + N-Acetyl-L-glutamate (R00259, EC 2.3.1.1). Catalysed by amino-acid N-acetyltransferase: argA (N0B28_25055).
2) N-Acetyl-L-glutamate => N-Acetyl-L-glutamate 5-phosphate. ATP + N-Acetyl-L-glutamate <=> ADP + N-Acetyl-L-glutamate 5-phosphate (R02649, EC 2.7.2.8). Catalysed by acetylglutamate kinase: argB (N0B28_25685).
3) N-Acetyl-L-glutamate 5-phosphate => N-Acetyl-L-glutamate 5-semialdehyde. N-Acetyl-L-glutamate 5-semialdehyde + Orthophosphate + NADP+ <=> N-Acetyl-L-glutamate 5-phosphate + NADPH + H+ (R03443, EC 1.2.1.38). Catalysed by N-acetyl-gamma-glutamyl-phosphate reductase: argC (N0B28_23780).
4) N-Acetyl-L-glutamate 5-semialdehyde => N-Acetylornithine. Reaction R02283.
5) N-Acetylornithine => L-Ornithine. Reaction R00669 or R02282.

[Serine biosynthesis, glycerate-3P => serine (module M00020, partly present)]
1) 3-Phospho-D-glycerate <=> 3-Phosphonooxypyruvate. Reaction R01513.
2) 3-Phosphonooxypyruvate <=> O-Phospho-L-serine. O-Phospho-L-serine + 2-Oxoglutarate <=> 3-Phosphonooxypyruvate + L-Glutamate (R04173, EC 2.6.1.52). Catalysed by phosphoserine aminotransferase: serC (N0B28_19255).
3) O-Phospho-L-serine => L-Serine. O-Phospho-L-serine + H2O <=> L-Serine + Orthophosphate (R00582, EC 3.1.3.3). Catalysed by phosphoserine phosphatase: serB (N0B28_02240); phosphoserine / homoserine phosphotransferase: thrH (N0B28_09135).

[Further reactions]
  Pyruvate => (S)-2-Acetolactate. (S)-2-Acetolactate + CO2 <=> 2 Pyruvate (R00226, EC 2.2.1.6). Catalysed by acetolactate synthase I/III small subunit: ilvN (N0B28_22315).
  2-Oxobutanoate => (S)-2-Aceto-2-hydroxybutanoate. Pyruvate + 2-Oxobutanoate <=> (S)-2-Aceto-2-hydroxybutanoate + CO2 (R08648, EC 2.2.1.6). Catalysed by acetolactate synthase I/III small subunit: ilvN.
  L-Homoserine => O-Phospho-L-homoserine. ATP + L-Homoserine <=> ADP + O-Phospho-L-homoserine (R01771, EC 2.7.1.39). Catalysed by phosphoserine / homoserine phosphotransferase: thrH.
  N-(L-Arginino)succinate => L-Arginine + Fumarate. N-(L-Arginino)succinate <=> Fumarate + L-Arginine (R01086, EC 4.3.2.1). Catalysed by argininosuccinate lyase: argH (N0B28_25360).
  2-Dehydro-3-deoxy-D-arabino-heptonate 7-phosphate => 3-Dehydroquinate. 2-Dehydro-3-deoxy-D-arabino-heptonate 7-phosphate <=> 3-Dehydroquinate + Orthophosphate (R03083, EC 4.2.3.4). Catalysed by 3-dehydroquinate synthase: aroB (N0B28_24580).
  3-Dehydroquinate => 3-Dehydroshikimate. 3-Dehydroquinate <=> 3-Dehydroshikimate + H2O (R03084, EC 4.2.1.10). Catalysed by 3-dehydroquinate dehydratase II: aroQ (N0B28_02770).
  Glycerone phosphate <=> D-Glyceraldehyde 3-phosphate. D-Glyceraldehyde 3-phosphate <=> Glycerone phosphate (R01015, EC 5.3.1.1). Catalysed by triosephosphate isomerase (TIM): tpiA (N0B28_22520).
  Phosphoenolpyruvate => Pyruvate. ATP + Pyruvate <=> ADP + Phosphoenolpyruvate (R00200, EC 2.7.1.40). Catalysed by pyruvate kinase: pyk (N0B28_08250), pyk (N0B28_21115).
  L-Threonine => 2-Oxobutanoate. L-Threonine <=> 2-Oxobutanoate + Ammonia (R00996, EC 4.3.1.19). Catalysed by threonine dehydratase: ilvA (N0B28_13745), ilvA (N0B28_24935).
  L-Methionine => S-Adenosyl-L-methionine. Orthophosphate + Diphosphate + S-Adenosyl-L-methionine <=> ATP + L-Methionine + H2O (R00177, EC 2.5.1.6). Catalysed by S-adenosylmethionine synthetase: metK (N0B28_01975).
  Chorismate => Anthranilate. Chorismate + Ammonia <=> Anthranilate + Pyruvate + H2O (R00985, EC 4.1.3.27). Catalysed by anthranilate synthase component I: trpE (N0B28_23855).
  Chorismate => Anthranilate. Chorismate + L-Glutamine <=> Anthranilate + Pyruvate + L-Glutamate (R00986, EC 4.1.3.27). Catalysed by anthranilate synthase component I: trpE.
  D-Ribulose 5-phosphate <=> D-Ribose 5-phosphate. D-Ribose 5-phosphate <=> D-Ribulose 5-phosphate (R01056, EC 5.3.1.6). Catalysed by ribose 5-phosphate isomerase A: rpiA (N0B28_24940).
  L-Glutamate => L-Glutamyl 5-phosphate. ATP + L-Glutamate <=> ADP + L-Glutamyl 5-phosphate (R00239, EC 2.7.2.11). Catalysed by glutamate 5-kinase: proB (N0B28_03650).
  (R)-2-Methylmalate => 2-Methylmaleate. (R)-2-Methylmalate <=> 2-Methylmaleate + H2O (R03896, EC 4.2.1.35). Catalysed by 3-isopropylmalate/(R)-2-methylmalate dehydratase small subunit: leuD (N0B28_18560).
  2-Methylmaleate => D-erythro-3-Methylmalate. 2-Methylmaleate + H2O <=> D-erythro-3-Methylmalate (R03898, EC 4.2.1.35). Catalysed by 3-isopropylmalate/(R)-2-methylmalate dehydratase small subunit: leuD.
  Phenylpyruvate => L-Phenylalanine. L-Phenylalanine + 2-Oxoglutarate <=> Phenylpyruvate + L-Glutamate (R00694, EC 2.6.1.9). Catalysed by histidinol-phosphate aminotransferase: hisC (N0B28_05275).
  3-(4-Hydroxyphenyl)pyruvate => L-Tyrosine. L-Tyrosine + 2-Oxoglutarate <=> 3-(4-Hydroxyphenyl)pyruvate + L-Glutamate (R00734, EC 2.6.1.9). Catalysed by histidinol-phosphate aminotransferase: hisC.
  L-Serine + L-Homocysteine => L-Cystathionine. L-Serine + L-Homocysteine <=> L-Cystathionine + H2O (R01290, EC 4.2.1.22). Catalysed by cystathionine beta-synthase: N0B28_03815.
  3-(Imidazol-4-yl)-2-oxopropyl phosphate => L-Histidinol phosphate. L-Histidinol phosphate + 2-Oxoglutarate <=> 3-(Imidazol-4-yl)-2-oxopropyl phosphate + L-Glutamate (R03243, EC 2.6.1.9). Catalysed by histidinol-phosphate aminotransferase: hisC.
  alpha-Isopropylmalate => (2R,3S)-3-Isopropylmalate. (2R,3S)-3-Isopropylmalate <=> alpha-Isopropylmalate (R10170, EC 4.2.1.33). Catalysed by 3-isopropylmalate/(R)-2-methylmalate dehydratase small subunit: leuD.
  L-Glutamine => L-Glutamate. 2 L-Glutamate + NADP+ <=> L-Glutamine + 2-Oxoglutarate + NADPH + H+ (R00114, EC 1.4.1.13). Catalysed by glutamate synthase (NADPH) large chain: gltB (N0B28_24570).
  L-Serine => Pyruvate. L-Serine <=> Pyruvate + Ammonia (R00220, EC 4.3.1.19). Catalysed by threonine dehydratase: ilvA.
  O-Acetyl-L-serine => S-Sulfo-L-cysteine. O-Acetyl-L-serine + Thiosulfate <=> S-Sulfo-L-cysteine + Acetate (R03132, EC 2.5.1.144). Catalysed by S-sulfo-L-cysteine synthase (O-acetyl-L-serine-dependent): cysM (N0B28_19815).
  L-Histidinol => L-Histidine. L-Histidinol + 2 NAD+ + H2O <=> L-Histidine + 2 NADH + 2 H+ (R01158, EC 1.1.1.23). Catalysed by histidinol dehydrogenase: hisD (N0B28_05270).

[Modules complete in this genome]
  Histidine biosynthesis, PRPP => histidine (M00026)
  Citrate cycle, first carbon oxidation, oxaloacetate => 2-oxoglutarate (M00010)
  Pentose phosphate pathway, non-oxidative phase, fructose-6P => ribose-5P (M00007)
  Lysine biosynthesis, succinyl-DAP pathway, aspartate => lysine (M00016)
  Isoleucine biosynthesis, threonine => 2-oxobutanoate => isoleucine (M00570)
